FNEB6-bin-3 (celawson87/reverseEcology): Reactions with no subsystem (part 2 of 2)
Organism: an organism or community that the file does not name
189 reactions and 110 genes.

- O2 + 4 H+ + 4 Cytochrome c2+ <=> 2 H2O + 4 Cytochrome c3+ in the cytosol. Ferrocytochrome-c:oxygen oxidoreductase (EC 1.7.2.1, 1.9.3.1), encoded by (FNEB6-bin-3_CDS_1732 or FNEB6-bin-3_CDS_1646 or FNEB6-bin-3_CDS_371) or (FNEB6-bin-3_CDS_1433 or FNEB6-bin-3_CDS_1731 or FNEB6-bin-3_CDS_1647) or FNEB6-bin-3_CDS_2609.
- NADPH + H+ + 7-methyl-3-oxo-octanoyl-ACP <=> NADP + 7-methyl-3-hydroxy-octanoyl-ACP in the cytosol. 7-methyl-3-oxo-octanoyl-ACP:NADP+ oxidoreductase (EC 1.1.1.0), encoded by FNEB6-bin-3_CDS_2183 or FNEB6-bin-3_CDS_2600 or FNEB6-bin-3_CDS_2696 or FNEB6-bin-3_CDS_1917.
- H2O + NAD + Aminoacetaldehyde => NADH + Glycine + 2 H+ in the cytosol. aldehyde dehydrogenase (aminoacetaldehyde, NAD), encoded by FNEB6-bin-3_CDS_1434 or FNEB6-bin-3_CDS_2068 or FNEB6-bin-3_CDS_1445.
- H2O + Ala-Leu => L-Alanine + L-Leucine in the cytosol. aminopeptidase (EC 3.4.13.18), encoded by (FNEB6-bin-3_CDS_1741 or FNEB6-bin-3_CDS_1740) or (FNEB6-bin-3_CDS_1461 or FNEB6-bin-3_CDS_1554).
- NAD + Secondary alcohol <=> NADH + H+ + Ketone in the cytosol. Secondary_alcohol:NAD+ oxidoreductase (EC 1.1.1.1), encoded by FNEB6-bin-3_CDS_1863 or FNEB6-bin-3_CDS_1930.
- ATP + CoA + fa12 => PPi + AMP + fa12coa in the cytosol. FACOAL170(anteiso) (EC 6.2.1.3), encoded by FNEB6-bin-3_CDS_2431.
- fa12coa + 1-anteisoheptadecanoyl-sn-glycerol 3-phosphate => CoA + H+ + 1,2-dianteisoheptadecanoyl-sn-glycerol 3-phosphate in the cytosol. anteisoheptadecanoyl-1-acylglycerol-3-phosphate O-acyltransferase (EC 2.3.1.51), encoded by FNEB6-bin-3_CDS_1041 or FNEB6-bin-3_CDS_2127 or FNEB6-bin-3_CDS_2175.
- CTP + 1,2-dianteisoheptadecanoyl-sn-glycerol 3-phosphate <=> PPi + H+ + CDP-1,2-dianteisoheptadecanoylglycerol in the cytosol. anteisoheptadecanoyl-phosphatidate cytidylyltransferase (EC 2.7.7.41), encoded by FNEB6-bin-3_CDS_2677.
- NADPH + H+ + 14-methyl-3-oxo-pentadecanoyl-ACP <=> NADP + 14-methyl-3-hydroxy-pentadecanoyl-ACP in the cytosol. 14-methyl-3-oxo-pentadecanoyl-ACP:NADP+ oxidoreductase (EC 1.1.1.0), encoded by FNEB6-bin-3_CDS_2183 or FNEB6-bin-3_CDS_2600 or FNEB6-bin-3_CDS_2696 or FNEB6-bin-3_CDS_1917.
- NADPH + H+ + 6-methyl-3-oxo-octanoyl-ACP <=> NADP + 6-methyl-3-hydroxy-octanoyl-ACP in the cytosol. 6-methyl-3-oxo-octanoyl-ACP:NADP+ oxidoreductase (EC 1.1.1.0), encoded by FNEB6-bin-3_CDS_1917 or FNEB6-bin-3_CDS_2696 or FNEB6-bin-3_CDS_2600 or FNEB6-bin-3_CDS_2183.
- H2O + NAD + Glyoxalate <=> NADH + 2 H+ + Oxalate in the cytosol. aldehyde dehydrogenase (glyoxylate, NAD), encoded by FNEB6-bin-3_CDS_1434 or FNEB6-bin-3_CDS_2068 or FNEB6-bin-3_CDS_1445.
- ATP + Anthranilate <=> PPi + H+ + N-Adenylylanthranilate in the cytosol. ATP:anthranilate N-adenylyltransferase (EC 2.7.7.55), encoded by FNEB6-bin-3_CDS_1777.
- Tetradecenoyl-ACP + 1-tetradec-7-enoyl-sn-glycerol 3-phosphate => ACP + 1,2-ditetradec-7-enoyl-sn-glycerol 3-phosphate in the cytosol. 1-tetradec-7-enoyl-sn-glycerol 3-phosphate O-acyltransferase (n-C14:1) (EC 2.3.1.51), encoded by FNEB6-bin-3_CDS_1041 or FNEB6-bin-3_CDS_2127 or FNEB6-bin-3_CDS_2175.
- CTP + 1,2-ditetradec-7-enoyl-sn-glycerol 3-phosphate <=> PPi + H+ + CDP-1,2-ditetradec-7-enoylglycerol in the cytosol. CDP-diacylglycerol synthetase (n-C14:1) (EC 2.7.7.41), encoded by FNEB6-bin-3_CDS_2677.
- NADPH + H+ + 12-methyl-3-oxo-tetra-decanoyl-ACP <=> NADP + 12-methyl-3-hydroxy-tetra-decanoyl-ACP in the cytosol. 12-methyl-3-oxo-tetra-decanoyl-ACP:NADP+ oxidoreductase (EC 1.1.1.0), encoded by FNEB6-bin-3_CDS_2183 or FNEB6-bin-3_CDS_1917 or FNEB6-bin-3_CDS_2696 or FNEB6-bin-3_CDS_2600.
- NADPH + H+ + 14-methyl-3-oxo-hexa-decanoyl-ACP <=> NADP + 14-methyl-3-hydroxy-hexa-decanoyl-ACP in the cytosol. 14-methyl-3-oxo-hexa-decanoyl-ACP:NADP+ oxidoreductase (EC 1.1.1.0), encoded by FNEB6-bin-3_CDS_2183 or FNEB6-bin-3_CDS_2600 or FNEB6-bin-3_CDS_1917 or FNEB6-bin-3_CDS_2696.
- ATP + CoA + hexadecenoate => PPi + AMP + Hexadecenoyl-CoA in the cytosol. fatty-acid--CoA ligase (hexadecenoate), peroxisomal, encoded by FNEB6-bin-3_CDS_2431.
- UDP-glucosamine <=> UDP-galactosamine in the cytosol. UDPglucosamine 4-epimerase (EC 5.1.3.16), encoded by FNEB6-bin-3_CDS_2463.
- NADPH + H+ + 11-methyl-3-oxo-dodecanoyl-ACP <=> NADP + 11-methyl-3-hydroxy-dodecanoyl-ACP in the cytosol. 11-methyl-3-oxo-dodecanoyl-ACP:NADP+ oxidoreductase (EC 1.1.1.0), encoded by FNEB6-bin-3_CDS_1917 or FNEB6-bin-3_CDS_2696 or FNEB6-bin-3_CDS_2600 or FNEB6-bin-3_CDS_2183.
- NADPH + H+ + 15-methyl-3-oxo-hexa-decanoyl-ACP <=> NADP + 15-methyl-3-hydroxy-hexa-decanoyl-ACP in the cytosol. 15-methyl-3-oxo-hexa-decanoyl-ACP:NADP+ oxidoreductase (EC 1.1.1.0), encoded by FNEB6-bin-3_CDS_2600 or FNEB6-bin-3_CDS_2696 or FNEB6-bin-3_CDS_1917 or FNEB6-bin-3_CDS_2183.
- Octadecenoyl-ACP + 1-octadec-11-enoyl-sn-glycerol 3-phosphate => ACP + 1,2-dioctadec-11-enoyl-sn-glycerol 3-phosphate in the cytosol. 1-octadec-7-enoyl-sn-glycerol 3-phosphate O-acyltransferase (n-C18:1) (EC 2.3.1.51), encoded by FNEB6-bin-3_CDS_2175 or FNEB6-bin-3_CDS_2127 or FNEB6-bin-3_CDS_1041.
- CTP + 1,2-dioctadec-11-enoyl-sn-glycerol 3-phosphate <=> PPi + H+ + CDP-1,2-dioctadec-11-enoylglycerol in the cytosol. CDP-diacylglycerol synthetase (n-C18:1) (EC 2.7.7.41), encoded by FNEB6-bin-3_CDS_2677.
- NADH + H+ + 11-methyl-trans-dodec-2-enoyl-ACP => NAD + 11-methyl-dodecanoyl-ACP in the cytosol. 11-methyl-trans-dodec-2-enoyl-ACP:NAD+ oxidoreductase (A-specific) (EC 1.3.1.0), encoded by FNEB6-bin-3_CDS_2697.
- ALCTT <=> 2-Oxo-3-hydroxyisovalerate in the cytosol. 2-Acetolactate methylmutase (EC 5.4.99.3), encoded by FNEB6-bin-3_CDS_1660.
- 24 UDP-N-acetylglucosamine + Isopentadecanoyllipoteichoic acid (n=24), linked, unsubstituted <=> 24 UDP + Isopentadecanoyllipoteichoic acid (n=24), linked, N-acetyl-D-glucosamine in the cytosol. isopentadecanoyl-lipoteichoic acid synthesis (n=24), linked, N-acetylglucosamine substituted (EC 2.7.8.-), encoded by FNEB6-bin-3_CDS_2617 or FNEB6-bin-3_CDS_1419 or FNEB6-bin-3_CDS_1366.
- D-Glucose <=> D-Fructose in the cytosol. D glucose aldose ketose isomerase (EC 5.3.1.5), encoded by FNEB6-bin-3_CDS_2004 or FNEB6-bin-3_CDS_2054.
- ATP + D-Fructose <=> ADP + H+ + D-fructose-6-phosphate in the cytosol. ATP:D-fructose 6-phosphotransferase (EC 2.7.1.1, 2.7.1.4), encoded by FNEB6-bin-3_CDS_1405.
- ADP + D-fructose-6-phosphate <=> AMP + 2 H+ + D-fructose-1,6-bisphosphate in the cytosol. ADP:D-fructose-6-phosphate 1-phosphotransferase (EC 2.7.1.146), encoded by FNEB6-bin-3_CDS_1591 or FNEB6-bin-3_CDS_1590.
- D-mannose-6-phosphate <=> D-fructose-6-phosphate in the cytosol. D mannose 6 phosphate aldose ketose isomerase (EC 5.3.1.8), encoded by FNEB6-bin-3_CDS_1587.
- D-glucose-6-phosphate <=> D-fructose-6-phosphate in the cytosol. D glucose 6 phosphate aldose ketose isomerase (EC 5.3.1.9), encoded by FNEB6-bin-3_CDS_2054.
- NADPH + H+ + 9-methyl-3-oxo-decanoyl-ACP <=> NADP + 9-methyl-3-hydroxy-decanoyl-ACP in the cytosol. 9-methyl-3-oxo-decanoyl-ACP:NADP+ oxidoreductase (EC 1.1.1.0), encoded by FNEB6-bin-3_CDS_2183 or FNEB6-bin-3_CDS_1917 or FNEB6-bin-3_CDS_2696 or FNEB6-bin-3_CDS_2600.
- NADH + H+ + 10-methyl-trans-dodec-2-enoyl-ACP => NAD + 10-methyl-dodecanoyl-ACP in the cytosol. 10-methyl-trans-dodec-2-enoyl-ACP:NAD+ oxidoreductase (A-specific) (EC 1.3.1.0), encoded by FNEB6-bin-3_CDS_2697.
- H2O2 + Methanol <=> 2 H2O + Formaldehyde in the cytosol. methanol hydrogen peroxide oxidoreductase (EC 1.11.1.21, 1.11.1.6, 1.11.1.7), encoded by FNEB6-bin-3_CDS_2140 or FNEB6-bin-3_CDS_2140.
- NAD + Formaldehyde + Mycothiol <=> NADH + H+ + S-Formylmycothiol in the cytosol. formaldehyde:NAD+ oxidoreductase (mycothiol-formylating) (EC 1.2.1.-, 1.2.1.66), encoded by FNEB6-bin-3_CDS_2241 or FNEB6-bin-3_CDS_858.
- 2-Dehydropantoate <=> Formaldehyde + 3-Methyl-2-oxobutanoate in the cytosol. 2 dehydropantoate formaldehyde lyase 3 methyl 2 oxobutanoate forming (EC 2.1.2.11, 4.1.2.12), encoded by FNEB6-bin-3_CDS_1612.
- 24 UDP-N-acetylglucosamine + Isoheptadecanoyllipoteichoic acid (n=24), linked, unsubstituted <=> 24 UDP + Isoheptadecanoyllipoteichoic acid (n=24), linked, N-acetyl-D-glucosamine in the cytosol. isoheptadecanoyl-lipoteichoic acid synthesis (n=24), linked, N-acetylglucosamine substituted (EC 2.7.8.-), encoded by FNEB6-bin-3_CDS_1419 or FNEB6-bin-3_CDS_2617 or FNEB6-bin-3_CDS_1366.
- ATP + CoA + fa1 => PPi + AMP + fa1coa in the cytosol. FACOAL140(ISO) (EC 6.2.1.3), encoded by FNEB6-bin-3_CDS_2431.
- fa1coa + 1-isotetradecanoyl-sn-glycerol 3-phosphate => CoA + H+ + 1,2-diisotetradecanoyl-sn-glycerol 3-phosphate in the cytosol. isotetradecanoyl-1-acylglycerol-3-phosphate O-acyltransferase (EC 2.3.1.51), encoded by FNEB6-bin-3_CDS_2127 or FNEB6-bin-3_CDS_2175 or FNEB6-bin-3_CDS_1041.
- CTP + 1,2-diisotetradecanoyl-sn-glycerol 3-phosphate <=> PPi + H+ + CDP-1,2-diisotetradecanoylglycerol in the cytosol. isotetradecanoyl-phosphatidate cytidylyltransferase (EC 2.7.7.41), encoded by FNEB6-bin-3_CDS_2677.
- H+ + Octadecanoyl-ACP + 1-octadecanoyl-sn-glycerol 3-phosphate => ACP + 1,2-dioctadecanoyl-sn-glycerol 3-phosphate in the cytosol. 1-octadecanoyl-sn-glycerol 3-phosphate O-acyltransferase (n-C18:0) (EC 2.3.1.51), encoded by FNEB6-bin-3_CDS_2127 or FNEB6-bin-3_CDS_2175 or FNEB6-bin-3_CDS_1041.
- Hexadecenoyl-ACP + 1-hexadec-9-enoyl-sn-glycerol 3-phosphate => ACP + 1,2-dihexadec-9-enoyl-sn-glycerol 3-phosphate in the cytosol. 1-hexadec-7-enoyl-sn-glycerol 3-phosphate O-acyltransferase (n-C16:1) (EC 2.3.1.51), encoded by FNEB6-bin-3_CDS_2175 or FNEB6-bin-3_CDS_2127 or FNEB6-bin-3_CDS_1041.
- CTP + 1,2-dihexadec-9-enoyl-sn-glycerol 3-phosphate <=> PPi + H+ + CDP-1,2-dihexadec-9-enoylglycerol in the cytosol. CDP-diacylglycerol synthetase (n-C16:1) (EC 2.7.7.41), encoded by FNEB6-bin-3_CDS_2677.
- NADH + H+ + 9-methyl-trans-dec-2-enoyl-ACP => NAD + 9-methyl-decanoyl-ACP in the cytosol. 9-methyl-trans-dec-2-enoyl-ACP:NAD+ oxidoreductase (A-specific) (EC 1.3.1.0), encoded by FNEB6-bin-3_CDS_2697.
- Isopentenyldiphosphate + pendp => PPi + H+ + all-trans-Hexaprenyl diphosphate in the cytosol. PPTT (EC 2.5.1.-, 2.5.1.33), encoded by FNEB6-bin-3_CDS_2441.
- Isopentenyldiphosphate + all-trans-Hexaprenyl diphosphate => PPi + H+ + all-trans-Heptaprenyl diphosphate in the cytosol. trans-hexaprenyltranstransferase (EC 2.5.1.-, 2.5.1.30), encoded by FNEB6-bin-3_CDS_2441.
- Isopentenyldiphosphate + all-trans-Heptaprenyl diphosphate => PPi + H+ + Farnesylfarnesylgeraniol in the cytosol. rxn12008 (EC 2.5.1.-), encoded by FNEB6-bin-3_CDS_2441.
- Isopentenyldiphosphate + Farnesylfarnesylgeraniol => PPi + H+ + Solanesyl diphosphate in the cytosol. E octaprenyl diphosphate isopentenyl diphosphate octaprenyltranstransferase (EC 2.5.1.-, 2.5.1.84, 2.5.1.85), encoded by FNEB6-bin-3_CDS_2441.
- NADH + H+ + 4-methyl-trans-pent-2-enoyl-ACP => NAD + 4-methyl-pentanoyl-ACP in the cytosol. 4-methyl-trans-pent-2-enoyl-ACP:NAD+ oxidoreductase (A-specific) (EC 1.3.1.0), encoded by FNEB6-bin-3_CDS_2697.
- NADH + H+ + 12-methyl-trans-tridec-2-enoyl-ACP => NAD + 12-methyl-tridecanoyl-ACP in the cytosol. 12-methyl-trans-tridec-2-enoyl-ACP:NAD+ oxidoreductase (A-specific) (EC 1.3.1.0), encoded by FNEB6-bin-3_CDS_2697.
- Protein serine <=> [Protein]-D-serine in the cytosol. [Protein]-L-serine epimerase (EC 5.1.1.16), encoded by FNEB6-bin-3_CDS_1849.
- ATP + CoA + fa11 => PPi + AMP + fa11coa in the cytosol. FACOAL170(ISO) (EC 6.2.1.3), encoded by FNEB6-bin-3_CDS_2431.
- fa11coa + 1-isoheptadecanoyl-sn-glycerol 3-phosphate => CoA + H+ + 1,2-diisoheptadecanoyl-sn-glycerol 3-phosphate in the cytosol. isoheptadecanoyl-1-acylglycerol-3-phosphate O-acyltransferase (EC 2.3.1.51), encoded by FNEB6-bin-3_CDS_1041 or FNEB6-bin-3_CDS_2127 or FNEB6-bin-3_CDS_2175.
- CTP + 1,2-diisoheptadecanoyl-sn-glycerol 3-phosphate <=> PPi + H+ + CDP-1,2-diisoheptadecanoylglycerol in the cytosol. isoheptadecanoyl-phosphatidate cytidylyltransferase (EC 2.7.7.41), encoded by FNEB6-bin-3_CDS_2677.
- Acetyl-CoA + Chloramphenicol <=> CoA + Chloramphenicol 3-acetate in the cytosol. Acetyl-CoA:chloramphenicol O3-acetyltransferase (EC 2.3.1.28), encoded by FNEB6-bin-3_CDS_1888.
- 3-Lysolecithin <=> 2-Lysolecithin in the cytosol. Lysolecithin 2,3-acylmutase (EC 5.4.1.1), encoded by FNEB6-bin-3_CDS_2712.
- NADH + H+ + 14-methyl-trans-hexa-dec-2-enoyl-ACP => NAD + 14-methyl-hexa-decanoyl-ACP in the cytosol. 14-methyl-trans-hexa-dec-2-enoyl-ACP:NAD+ oxidoreductase (A-specific) (EC 1.3.1.0), encoded by FNEB6-bin-3_CDS_2697.
- 24 UDP-N-acetylglucosamine + Stearoyllipoteichoic acid (n=24), linked, unsubstituted <=> 24 UDP + Stearoyllipoteichoic acid (n=24), linked, N-acetyl-D-glucosamine in the cytosol. stearoyl-lipoteichoic acid synthesis (n=24), linked, N-acetylglucosamine substituted (EC 2.7.8.-), encoded by FNEB6-bin-3_CDS_2617 or FNEB6-bin-3_CDS_1419 or FNEB6-bin-3_CDS_1366.
- ATP + CoA + fa3 => PPi + AMP + fa3coa in the cytosol. FACOAL150(ISO) (EC 6.2.1.3), encoded by FNEB6-bin-3_CDS_2431.
- fa3coa + 1-isopentadecanoyl-sn-glycerol 3-phosphate => CoA + H+ + 1,2-diisopentadecanoyl-sn-glycerol 3-phosphate in the cytosol. isopentadecanoyl-1-acylglycerol-3-phosphate O-acyltransferase (EC 2.3.1.51), encoded by FNEB6-bin-3_CDS_1041 or FNEB6-bin-3_CDS_2175 or FNEB6-bin-3_CDS_2127.
- CTP + 1,2-diisopentadecanoyl-sn-glycerol 3-phosphate <=> PPi + H+ + CDP-1,2-diisopentadecanoylglycerol in the cytosol. isopentadecanoyl-phosphatidate cytidylyltransferase (EC 2.7.7.41), encoded by FNEB6-bin-3_CDS_2677.
- NAD + Dihydrolipoamide <=> NADH + H+ + Lipoamide in the cytosol. Dihydrolipoamide:NAD+ oxidoreductase (EC 1.8.1.4), encoded by FNEB6-bin-3_CDS_1460 or FNEB6-bin-3_CDS_115.
- 24 UDP-N-acetylglucosamine + Isohexadecanoyllipoteichoic acid (n=24), linked, unsubstituted <=> 24 UDP + Isohexadecanoyllipoteichoic acid (n=24), linked, N-acetyl-D-glucosamine in the cytosol. isohexadecanoyl-lipoteichoic acid synthesis (n=24), linked, N-acetylglucosamine substituted (EC 2.7.8.-), encoded by FNEB6-bin-3_CDS_1366 or FNEB6-bin-3_CDS_2617 or FNEB6-bin-3_CDS_1419.
- H+ + Myristoyl-CoA + 1-tetradecanoyl-sn-glycerol 3-phosphate => CoA + 1,2-ditetradecanoyl-sn-glycerol 3-phosphate in the cytosol. myristoyl-1-acylglycerol-3-phosphate O-acyltransferase (EC 2.3.1.51), encoded by FNEB6-bin-3_CDS_2127 or FNEB6-bin-3_CDS_2175 or FNEB6-bin-3_CDS_1041.
- NADH + H+ + 4-methyl-trans-hex-2-enoyl-ACP => NAD + 4-methyl-hexanoyl-ACP in the cytosol. 4-methyl-trans-hex-2-enoyl-ACP:NAD+ oxidoreductase (A-specific) (EC 1.3.1.0), encoded by FNEB6-bin-3_CDS_2697.
- NADPH + H+ + 6-methyl-3-oxo-heptanoyl-ACP <=> NADP + 6-methyl-3-hydroxy-heptanoyl-ACP in the cytosol. 6-methyl-3-oxo-heptanoyl-ACP:NADP+ oxidoreductase (EC 1.1.1.0), encoded by FNEB6-bin-3_CDS_2183 or FNEB6-bin-3_CDS_1917 or FNEB6-bin-3_CDS_2696 or FNEB6-bin-3_CDS_2600.
- NADH + H+ + 8-methyl-trans-non-2-enoyl-ACP => NAD + 8-methyl-nonanoyl-ACP in the cytosol. 8-methyl-trans-non-2-enoyl-ACP:NAD+ oxidoreductase (A-specific) (EC 1.3.1.0), encoded by FNEB6-bin-3_CDS_2697.
- ATP + NH3 + Undecaprenyl-diphospho-N-acetylmuramoyl--N-acetylglucosamine-L-ala-D-glu-meso-2-6-diaminopimeloyl-D-ala-D-ala => ADP + Phosphate + H+ + Undecaprenyl-diphospho-N-acetylmuramoyl-(N-acetylglucosamine)-L-alanyl-D-glutaminyl-meso-2,6-diaminopimeloyl-D-alanyl-D-alanine in the cytosol. Undecaprenyl-diphospho-N-acetylmuramoyl-(N-acetylglucosamine)- (EC 6.3.1.2), encoded by FNEB6-bin-3_CDS_2131.
- H2O + DKDI => H+ + DKH in the cytosol. rxn03931 (EC 3.7.1.-), encoded by FNEB6-bin-3_CDS_1580.
- ATP + DKH <=> ADP + H+ + DKHP in the cytosol. ATP:5-dehydro-2-deoxy-D-gluconate 6-phosphotransferase, encoded by FNEB6-bin-3_CDS_1583 and FNEB6-bin-3_CDS_1581.
- Undecaprenyl-diphospho-N-acetylmuramoyl--N-acetylglucosamine-L-ala-D-glu-meso-2-6-diaminopimeloyl-D-ala-D-ala + Peptidoglycan polymer (n-1 subunits) <=> Bactoprenyl diphosphate + Peptidoglycan polymer (n subunits) in the cytosol. Peptidoglycan subunit synthesis, encoded by FNEB6-bin-3_CDS_2410.
- AMP + Triphosphate <=> ADP + PPi in the cytosol. adenylate kinase (Inorganic triphosphate), encoded by FNEB6-bin-3_CDS_1742.
- NADPH + H+ + 8-methyl-3-oxo-decanoyl-ACP <=> NADP + 8-methyl-3-hydroxy-decanoyl-ACP in the cytosol. 8-methyl-3-oxo-decanoyl-ACP:NADP+ oxidoreductase (EC 1.1.1.0), encoded by FNEB6-bin-3_CDS_2600 or FNEB6-bin-3_CDS_2696 or FNEB6-bin-3_CDS_1917 or FNEB6-bin-3_CDS_2183.
- NADPH + H+ + 4-methyl-3-oxo-hexanoyl-ACP <=> NADP + 4-methyl-3-hydroxy-hexanoyl-ACP in the cytosol. 4-methyl-3-oxo-hexanoyl-ACP:NADP+ oxidoreductase (EC 1.1.1.0), encoded by FNEB6-bin-3_CDS_2183 or FNEB6-bin-3_CDS_2696 or FNEB6-bin-3_CDS_1917 or FNEB6-bin-3_CDS_2600.
- 24 UDP-N-acetylglucosamine + Myristoyllipoteichoic acid (n=24), linked, unsubstituted <=> 24 UDP + Myristoyllipoteichoic acid (n=24), linked, N-acetyl-D-glucosamine in the cytosol. myristoyl-lipoteichoic acid synthesis (n=24), linked, N-acetylglucosamine substituted (EC 2.7.8.-), encoded by FNEB6-bin-3_CDS_1366 or FNEB6-bin-3_CDS_1419 or FNEB6-bin-3_CDS_2617.
- NADP + H+ + Reducedferredoxin <=> NADPH + Oxidizedferredoxin in the cytosol. Ferredoxin:NADP+ oxidoreductase (EC 1.18.1.2), encoded by FNEB6-bin-3_CDS_992.
- NADH + H+ + trans-Octodec-2-enoyl-ACP => NAD + Octodecanoyl-ACP in the cytosol. trans-Octodec-2-enoyl-ACP:NAD+ oxidoreductase (A-specific) (EC 1.3.1.0), encoded by FNEB6-bin-3_CDS_2697.
- NADPH + H+ + 10-methyl-3-oxo-dodecanoyl-ACP <=> NADP + 10-methyl-3-hydroxy-dodecanoyl-ACP in the cytosol. 10-methyl-3-oxo-dodecanoyl-ACP:NADP+ oxidoreductase (EC 1.1.1.0), encoded by FNEB6-bin-3_CDS_2183 or FNEB6-bin-3_CDS_2696 or FNEB6-bin-3_CDS_1917 or FNEB6-bin-3_CDS_2600.
- NADPH + H+ + 12-methyl-3-oxo-tridecanoyl-ACP <=> NADP + 12-methyl-3-hydroxy-tridecanoyl-ACP in the cytosol. 12-methyl-3-oxo-tridecanoyl-ACP:NADP+ oxidoreductase (EC 1.1.1.0), encoded by FNEB6-bin-3_CDS_1917 or FNEB6-bin-3_CDS_2696 or FNEB6-bin-3_CDS_2600 or FNEB6-bin-3_CDS_2183.
- 24 UDP-N-acetylglucosamine + Isotetradecanoyllipoteichoic acid (n=24), linked, unsubstituted <=> 24 UDP + Isotetradecanoyllipoteichoic acid (n=24), linked, N-acetyl-D-glucosamine in the cytosol. isotetradecanoyl-lipoteichoic acid synthesis (n=24), linked, N-acetylglucosamine substituted (EC 2.7.8.-), encoded by FNEB6-bin-3_CDS_1366 or FNEB6-bin-3_CDS_1419 or FNEB6-bin-3_CDS_2617.
- ATP + CoA + octadecenoate => PPi + AMP + Octadecenoyl-CoA in the cytosol. fatty-acid--CoA ligase (octadecenoate), encoded by FNEB6-bin-3_CDS_2431.
- NADH + H+ + 5-methyl-trans-hex-2-enoyl-ACP => NAD + 5-methyl-hexanoyl-ACP in the cytosol. 5-methyl-trans-hex-2-enoyl-ACP:NAD+ oxidoreductase (A-specific) (EC 1.3.1.0), encoded by FNEB6-bin-3_CDS_2697.
- Palmitoyl-CoA + 1-hexadecanoyl-sn-glycerol 3-phosphate => CoA + 1,2-dihexadecanoyl-sn-glycerol 3-phosphate in the cytosol. palmitoyl-1-acylglycerol-3-phosphate O-acyltransferase (EC 2.3.1.51), encoded by FNEB6-bin-3_CDS_2175 or FNEB6-bin-3_CDS_2127 or FNEB6-bin-3_CDS_1041.
- Malonyl-CoA + Anthranilate <=> CoA + N-Malonylanthranilate in the cytosol. Malonyl-CoA:anthranilate N-malonyltransferase (EC 2.3.1.113), encoded by FNEB6-bin-3_CDS_1551.
- H2S2O3 + O-Acetyl-L-serine + trdrd => Acetate + H+ + Sulfite + L-Cysteine + trdox in the cytosol. O3 acetyl L serine thiosulfate 2 amino 2 carboxyethyltransferase reducing L cysteine forming (EC 2.5.1.47, 2.5.1.49), encoded by FNEB6-bin-3_CDS_1923.
- H2O + trdox + Peptide-L-methionine <=> trdrd + Peptide-L-methionine (R)-S-oxide in the cytosol. peptide-methionine:thioredoxin-disulfide S-oxidoreductase (EC 1.8.4.12), encoded by FNEB6-bin-3_CDS_2261 or FNEB6-bin-3_CDS_1707 or FNEB6-bin-3_CDS_1346.
- H2O2 + trdrd => 2 H2O + trdox in the cytosol. hydrogen peroxide reductase (thioredoxin) (EC 1.11.1.-), encoded by FNEB6-bin-3_CDS_1380.
- ATP + H2CO3 + Holo-[carboxylase] <=> ADP + Phosphate + H+ + Carboxybiotin-carboxyl-carrier protein in the cytosol. biotin-carboxyl-carrier-protein:carbon-dioxide ligase (ADP-forming) (EC 6.3.4.14), encoded by (FNEB6-bin-3_CDS_1621 or FNEB6-bin-3_CDS_1622) and (FNEB6-bin-3_CDS_1621 or FNEB6-bin-3_CDS_1622).
- Acetyl-CoA + Carboxybiotin-carboxyl-carrier protein => Malonyl-CoA + Holo-[carboxylase] in the cytosol. Acetyl-CoA:carbon-dioxide ligase (ADP-forming) (EC 6.4.1.2), encoded by FNEB6-bin-3_CDS_1625 and FNEB6-bin-3_CDS_1625.
- NADH + H+ + Menaquinone 8 => NAD + Menaquinol 8 in the cytosol. NADH dehydrogenase (menaquinone-8 & 0 protons) (EC 1.6.5.3), encoded by FNEB6-bin-3_CDS_2098 or FNEB6-bin-3_CDS_2272.
- Fumarate + Menaquinol 8 <=> Succinate + Menaquinone 8 in the cytosol. fumarate reductase (EC 1.3.99.1), encoded by (FNEB6-bin-3_CDS_2579 or FNEB6-bin-3_CDS_2578) or ((FNEB6-bin-3_CDS_2578 or FNEB6-bin-3_CDS_2579) and (FNEB6-bin-3_CDS_2576 or FNEB6-bin-3_CDS_2577)).
- Fumarate + 2-Demethylmenaquinol 8 <=> Succinate + 2-Demethylmenaquinone 8 in the cytosol. fumarate reductase (EC 1.3.99.1), encoded by (FNEB6-bin-3_CDS_2578 or FNEB6-bin-3_CDS_2579) or ((FNEB6-bin-3_CDS_2576 or FNEB6-bin-3_CDS_2577) and (FNEB6-bin-3_CDS_2579 or FNEB6-bin-3_CDS_2578)).
- NADH + H+ + 2-Demethylmenaquinone 8 => NAD + 2-Demethylmenaquinol 8 in the cytosol. quinone_reductase (EC 1.6.5.2, 1.6.5.3), encoded by FNEB6-bin-3_CDS_2098 or FNEB6-bin-3_CDS_2272.
- S-Dihydroorotate + Menaquinone 8 => Orotate + Menaquinol 8 in the cytosol. dihydroorotic acid (menaquinone-8) (EC 1.3.3.1), encoded by FNEB6-bin-3_CDS_1692 and FNEB6-bin-3_CDS_1691.
- L-Lactate + Menaquinone 8 => Pyruvate + Menaquinol 8 in the cytosol. L-Lactate dehydrogenase (menaquinone) (EC 1.1.2.3), encoded by FNEB6-bin-3_CDS_2601.